Exchange/demand reactions in Homo sapiens (part 1 of 3)
Subsystem of MDAMB_231 (SysBioChalmers/EnzymeConstrained_humanModels), a genome-scale metabolic model of Homo sapiens. It holds 799 reactions and 9 genes.

reaction | equation | compartment | EC | gene rule | PMID
r1094: Serpin Peptidase Inhibitor, Clade A (Alpha-1 Antiproteinase, Antitrypsin), Member 1 Protein Assembly | 26 alanine + 7 arginine + 19 asparagine + 24 aspartate + 1672 ATP + 3 cysteine + 32 glutamate + 18 glutamine + 24 glycine + 1672 H2O + 13 histidine + 20 isoleucine + 51 leucine + 34 lysine + 10 methionine + 27 phenylalanine + 19 proline + 25 serine + 30 threonine + 3 tryptophan + 6 tyrosine + 27 valine → 1254 ADP + 418 AMP + antitrypsin + 1254 Pi + 418 PPi | cytosol | - | SERPINA1 | 10049700, 10574970, 11389679, 11557028, 11564694, 12824232, 12930836, 14574404, 16288981, 911815
r1096: NADH Dehydrogenase (Ubiquinone) 1, AlphaBeta Subcomplex, 1 Protein Assembly | 11 alanine + 9 arginine + asparagine + 8 aspartate + 496 ATP + 2 cysteine + 5 glutamate + 7 glutamine + 6 glycine + 496 H2O + histidine + 4 isoleucine + 20 leucine + 4 lysine + 5 methionine + 3 phenylalanine + 9 proline + 8 serine + 6 threonine + 4 tyrosine + 11 valine → 372 ADP + 124 AMP + apo-[ACP] + 372 Pi + 124 PPi | cytosol | - | NDUFAB1 | 10049700, 10574970, 11389679, 11557028, 11564694, 12824232, 12930836, 14574404, 16288981, 911815
r1097: Acp Protein Assembly | 3 alanine + arginine + asparagine + 13 aspartate + 348 ATP + cysteine + 9 glutamate + 3 glutamine + 3 glycine + 348 H2O + histidine + 8 isoleucine + 10 leucine + 7 lysine + 5 methionine + 3 phenylalanine + 5 proline + 3 serine + threonine + 4 tyrosine + 6 valine → 261 ADP + 87 AMP + mitoApo-[ACP] + 261 Pi + 87 PPi | mitochondria | - | NDUFAB1 | 10049700, 10574970, 11389679, 11557028, 11564694, 12824232, 12930836, 14574404, 16288981, 911815
r1098: Apo-Cib Protein Assembly | 5 alanine + 4 arginine + asparagine + 4 aspartate + 332 ATP + 8 glutamate + 3 glutamine + 3 glycine + 332 H2O + 4 isoleucine + 12 leucine + 9 lysine + 2 methionine + 4 phenylalanine + 4 proline + 9 serine + 3 threonine + tryptophan + 7 valine → 249 ADP + 83 AMP + apoC1 + 249 Pi + 83 PPi | cytosol | - | APOC1 | 10049700, 10574970, 11389679, 11557028, 11564694, 12824232, 12930836, 14574404, 16288981, 911815
r1293: Adf Protein Assembly | 8 alanine + 3 asparagine + 7 aspartate + 420 ATP + 5 cysteine + 10 glutamate + 5 glutamine + 5 glycine + 420 H2O + histidine + 4 isoleucine + 6 leucine + 12 lysine + 3 methionine + 9 phenylalanine + 3 proline + 7 serine + 4 threonine + tryptophan + tyrosine + 11 valine → 315 ADP + 105 AMP + 315 Pi + 105 PPi + thioredoxin | cytosol | 3.1.1.13 | TXN | 14702039, 15164053, 16097034, 1874447, 1998498, 2176490, 2785919, 3170595
r1294: Mtrx Protein Assembly | 11 alanine + 9 arginine + 4 asparagine + 12 aspartate + 664 ATP + 3 cysteine + 6 glutamate + 10 glutamine + 10 glycine + 664 H2O + 3 histidine + 9 isoleucine + 15 leucine + 11 lysine + 4 methionine + 6 phenylalanine + 12 proline + 8 serine + 12 threonine + 2 tryptophan + 2 tyrosine + 17 valine → 498 ADP + 166 AMP + 498 Pi + 166 PPi + thioredoxin | cytosol | 3.1.1.13 | TXN2 | 10591208, 12032145, 12080052, 15461802, 15489334, 16195549
r1402: Glycogenin Protein Assembly | 22 alanine + 12 arginine + 12 asparagine + 26 aspartate + 1400 ATP + 6 cysteine + 15 glutamate + 14 glutamine + 18 glycine + 1400 H2O + 9 histidine + 12 isoleucine + 39 leucine + 18 lysine + 8 methionine + 20 phenylalanine + 15 proline + 31 serine + 25 threonine + 7 tryptophan + 13 tyrosine + 28 valine → 1050 ADP + 350 AMP + glycogenin + 1050 Pi + 350 PPi | cytosol | - | GYG2 or GYG1 | 10395894, 10721716, 15489334, 8602861, 8661012
ACER12r: Alkaline Ceramidase 1 (Acer1) Or Alkaline Ceramidase 3 (Acer3) | H2O + dihydroceramide pool → sphinganine + R Total | endoplasmic reticulum | - | ACER3 | -
ACER21g: Alkaline Ceramidase 2 (Acer2) Or Alkaline Ceramidase 3 (Acer3) | ceramide pool + H2O → sphingosine + R Total | Golgi apparatus | - | ACER3 | -
r1092: Albumin Protein Assembly | 63 alanine + 27 arginine + 17 asparagine + 36 aspartate + 2436 ATP + 35 cysteine + 62 glutamate + 20 glutamine + 13 glycine + 2436 H2O + 16 histidine + 9 isoleucine + 64 leucine + 60 lysine + 7 methionine + 35 phenylalanine + 24 proline + 28 serine + 29 threonine + 2 tryptophan + 19 tyrosine + 43 valine → 1827 ADP + 609 AMP + 1827 Pi + 609 PPi + albumin | cytosol | - | ALB | 10049700, 10574970, 11389679, 11557028, 11564694, 12824232, 12930836, 14574404, 16288981, 911815
HMR_7108 | benzo[a]pyrene [extracellular] ⇌ benzo[a]pyrene [boundary] | several | - | - | -
HMR_7110 | naphthalene [extracellular] ⇌ naphthalene [boundary] | several | - | - | -
HMR_7112 | aflatoxin B1 [extracellular] ⇌ aflatoxin B1 [boundary] | several | - | - | -
HMR_7114 | trichloroethene [extracellular] ⇌ trichloroethene [boundary] | several | - | - | -
HMR_7116 | bromobenzene [extracellular] ⇌ bromobenzene [boundary] | several | - | - | -
HMR_7118 | 7,12-dimethylbenz[a]anthracene [extracellular] ⇌ 7,12-dimethylbenz[a]anthracene [boundary] | several | - | - | -
HMR_7120 | 4-(n-nitrosomethylamino)-1-(3-pyridyl)-1-butanone [extracellular] ⇌ 4-(n-nitrosomethylamino)-1-(3-pyridyl)-1-butanone [boundary] | several | - | - | -
HMR_7122 | 1-nitronaphthalene [extracellular] ⇌ 1-nitronaphthalene [boundary] | several | - | - | -
HMR_7124 | 1,1-dichloroethylene [extracellular] ⇌ 1,1-dichloroethylene [boundary] | several | - | - | -
HMR_7126 | 1,2-dibromoethane [extracellular] ⇌ 1,2-dibromoethane [boundary] | several | - | - | -
HMR_9024 | chylomicron [extracellular] ⇌ chylomicron [boundary] | several | - | - | -
HMR_9808 | propanoate [extracellular] ⇌ propanoate [boundary] | several | - | - | -
HMR_9809 | butyrate [extracellular] ⇌ butyrate [boundary] | several | - | - | -
HMR_9810 | valeric acid [extracellular] ⇌ valeric acid [boundary] | several | - | - | -
HMR_9811 | hexanoic acid [extracellular] ⇌ hexanoic acid [boundary] | several | - | - | -
HMR_9812 | heptylic acid [extracellular] ⇌ heptylic acid [boundary] | several | - | - | -
HMR_9813 | octanoic acid [extracellular] ⇌ octanoic acid [boundary] | several | - | - | -
HMR_9814 | nonanoic acid [extracellular] ⇌ nonanoic acid [boundary] | several | - | - | -
HMR_9815 | decanoic acid [extracellular] ⇌ decanoic acid [boundary] | several | - | - | -
HMR_9816 | undecylic acid [extracellular] ⇌ undecylic acid [boundary] | several | - | - | -
HMR_9033 | NEFA blood pool in [extracellular] ⇌ NEFA blood pool in [boundary] | several | - | - | -
HMR_9034 | glucose [extracellular] ⇌ glucose [boundary] | several | - | - | -
HMR_9035 | linoleate [extracellular] ⇌ linoleate [boundary] | several | - | - | -
HMR_9036 | linolenate [extracellular] ⇌ linolenate [boundary] | several | - | - | -
HMR_9037 | phytanic acid [extracellular] ⇌ phytanic acid [boundary] | several | - | - | -
HMR_9038 | histidine [extracellular] ⇌ histidine [boundary] | several | - | - | -
HMR_9039 | isoleucine [extracellular] ⇌ isoleucine [boundary] | several | - | - | -
HMR_9040 | leucine [extracellular] ⇌ leucine [boundary] | several | - | - | -
HMR_9041 | lysine [extracellular] ⇌ lysine [boundary] | several | - | - | -
HMR_9042 | methionine [extracellular] ⇌ methionine [boundary] | several | - | - | -
HMR_9043 | phenylalanine [extracellular] ⇌ phenylalanine [boundary] | several | - | - | -
HMR_9044 | threonine [extracellular] ⇌ threonine [boundary] | several | - | - | -
HMR_9045 | tryptophan [extracellular] ⇌ tryptophan [boundary] | several | - | - | -
HMR_9046 | valine [extracellular] ⇌ valine [boundary] | several | - | - | -
HMR_9047 | H2O [extracellular] ⇌ H2O [boundary] | several | - | - | -
HMR_9048 | O2 [extracellular] ⇌ O2 [boundary] | several | - | - | -
HMR_9049 | VLDL [extracellular] ⇌ VLDL [boundary] | several | - | - | -
HMR_9052 | chylomicron remnant [extracellular] ⇌ chylomicron remnant [boundary] | several | - | - | -
HMR_9053 | VLDL remnant [extracellular] ⇌ VLDL remnant [boundary] | several | - | - | -
HMR_9055 | LDL remnant [extracellular] ⇌ LDL remnant [boundary] | several | - | - | -
HMR_9058 | CO2 [extracellular] ⇌ CO2 [boundary] | several | - | - | -
HMR_9061 | alanine [extracellular] ⇌ alanine [boundary] | several | - | - | -
HMR_9062 | asparagine [extracellular] ⇌ asparagine [boundary] | several | - | - | -
HMR_9063 | glutamine [extracellular] ⇌ glutamine [boundary] | several | - | - | -
HMR_9064 | tyrosine [extracellular] ⇌ tyrosine [boundary] | several | - | - | -
HMR_9065 | cysteine [extracellular] ⇌ cysteine [boundary] | several | - | - | -
HMR_9066 | arginine [extracellular] ⇌ arginine [boundary] | several | - | - | -
HMR_9067 | glycine [extracellular] ⇌ glycine [boundary] | several | - | - | -
HMR_9068 | proline [extracellular] ⇌ proline [boundary] | several | - | - | -
HMR_9069 | serine [extracellular] ⇌ serine [boundary] | several | - | - | -
HMR_9070 | aspartate [extracellular] ⇌ aspartate [boundary] | several | - | - | -
HMR_9071 | glutamate [extracellular] ⇌ glutamate [boundary] | several | - | - | -
HMR_9072 | Pi [extracellular] ⇌ Pi [boundary] | several | - | - | -
HMR_9073 | NH3 [extracellular] ⇌ NH3 [boundary] | several | - | - | -
HMR_9074 | sulfate [extracellular] ⇌ sulfate [boundary] | several | - | - | -
HMR_9075 | urate [extracellular] ⇌ urate [boundary] | several | - | - | -
HMR_9076 | Fe2+ [extracellular] ⇌ Fe2+ [boundary] | several | - | - | -
HMR_9077 | Na+ [extracellular] ⇌ Na+ [boundary] | several | - | - | -
HMR_9078 | HCO3- [extracellular] ⇌ HCO3- [boundary] | several | - | - | -
HMR_9079 | H+ [extracellular] ⇌ H+ [boundary] | several | - | - | -
HMR_9080 | zinc [extracellular] ⇌ zinc [boundary] | several | - | - | -
HMR_9081 | K+ [extracellular] ⇌ K+ [boundary] | several | - | - | -
HMR_9082 | Ca2+ [extracellular] ⇌ Ca2+ [boundary] | several | - | - | -
HMR_9083 | choline [extracellular] ⇌ choline [boundary] | several | - | - | -
HMR_9084 | ethanolamine [extracellular] ⇌ ethanolamine [boundary] | several | - | - | -
HMR_9085 | glycerol [extracellular] ⇌ glycerol [boundary] | several | - | - | -
HMR_9086 | acetate [extracellular] ⇌ acetate [boundary] | several | - | - | -
HMR_9087 | ornithine [extracellular] ⇌ ornithine [boundary] | several | - | - | -
HMR_9091 | 4-aminobutyrate [extracellular] ⇌ 4-aminobutyrate [boundary] | several | - | - | -
HMR_9092 | dopamine [extracellular] ⇌ dopamine [boundary] | several | - | - | -
HMR_9093 | noradrenaline [extracellular] ⇌ noradrenaline [boundary] | several | - | - | -
HMR_9094 | 5-hydroxy-L-tryptophan [extracellular] ⇌ 5-hydroxy-L-tryptophan [boundary] | several | - | - | -
HMR_9095 | adrenaline [extracellular] ⇌ adrenaline [boundary] | several | - | - | -
HMR_9096 | Fe3+ [extracellular] ⇌ Fe3+ [boundary] | several | - | - | -
HMR_9097 | D-aspartate [extracellular] ⇌ D-aspartate [boundary] | several | - | - | -
HMR_9098 | D-alanine [extracellular] ⇌ D-alanine [boundary] | several | - | - | -
HMR_9099 | ethanol [extracellular] ⇌ ethanol [boundary] | several | - | - | -
HMR_9100 | 5-formyl-THF [extracellular] ⇌ 5-formyl-THF [boundary] | several | - | - | -
HMR_9101 | PNP [extracellular] ⇌ PNP [boundary] | several | - | - | -
HMR_9105 | thiamin-P [extracellular] ⇌ thiamin-P [boundary] | several | - | - | -
HMR_9106 | thiamin-PPP [extracellular] ⇌ thiamin-PPP [boundary] | several | - | - | -
HMR_9107 | heme [extracellular] ⇌ heme [boundary] | several | - | - | -
HMR_9109 | biotin [extracellular] ⇌ biotin [boundary] | several | - | - | -
HMR_9110 | biocytin [extracellular] ⇌ biocytin [boundary] | several | - | - | -
HMR_9111 | heparan sulfate proteoglycan [extracellular] ⇌ heparan sulfate proteoglycan [boundary] | several | - | - | -
HMR_9113 | keratan sulfate I [extracellular] ⇌ keratan sulfate I [boundary] | several | - | - | -
HMR_9114 | keratan sulfate I, degradation product 1 [extracellular] ⇌ keratan sulfate I, degradation product 1 [boundary] | several | - | - | -
HMR_9115 | keratan sulfate II (core 2-linked) [extracellular] ⇌ keratan sulfate II (core 2-linked) [boundary] | several | - | - | -
HMR_9116 | keratan sulfate II (core 4-linked) [extracellular] ⇌ keratan sulfate II (core 4-linked) [boundary] | several | - | - | -
HMR_9117 | chondroitin sulfate A (GalNAc4S-GlcA) proteoglycan [extracellular] ⇌ chondroitin sulfate A (GalNAc4S-GlcA) proteoglycan [boundary] | several | - | - | -
HMR_9118 | chondroitin sulfate B - dermatan sulfate (IdoA2S-GalNAc4S) proteoglycan [extracellular] ⇌ chondroitin sulfate B - dermatan sulfate (IdoA2S-GalNAc4S) proteoglycan [boundary] | several | - | - | -
HMR_9119 | chondroitin sulfate C (GalNAc6S-GlcA) proteoglycan [extracellular] ⇌ chondroitin sulfate C (GalNAc6S-GlcA) proteoglycan [boundary] | several | - | - | -
HMR_9120 | chondroitin sulfate D (GlcNAc6S-GlcA2S) proteoglycan [extracellular] ⇌ chondroitin sulfate D (GlcNAc6S-GlcA2S) proteoglycan [boundary] | several | - | - | -
HMR_9121 | chondroitin sulfate E (GalNAc4,6diS-GlcA) proteoglycan [extracellular] ⇌ chondroitin sulfate E (GalNAc4,6diS-GlcA) proteoglycan [boundary] | several | - | - | -
HMR_9122 | hyaluronate [extracellular] ⇌ hyaluronate [boundary] | several | - | - | -
HMR_9123 | hyaluronan biosynthesis, precursor 1 [extracellular] ⇌ hyaluronan biosynthesis, precursor 1 [boundary] | several | - | - | -
HMR_9124 | de-Fuc form of PA6 [extracellular] ⇌ de-Fuc form of PA6 [boundary] | several | - | - | -
HMR_9125 | PA6 [extracellular] ⇌ PA6 [boundary] | several | - | - | -
HMR_9126 | n2m2nmasn [extracellular] ⇌ n2m2nmasn [boundary] | several | - | - | -
HMR_9129 | estradiol-17beta 3-glucuronide [extracellular] ⇌ estradiol-17beta 3-glucuronide [boundary] | several | - | - | -
HMR_9132 | acetoacetate [extracellular] ⇌ acetoacetate [boundary] | several | - | - | -
HMR_9133 | pyruvate [extracellular] ⇌ pyruvate [boundary] | several | - | - | -
HMR_9134 | (R)-3-hydroxybutanoate [extracellular] ⇌ (R)-3-hydroxybutanoate [boundary] | several | - | - | -
HMR_9135 | L-lactate [extracellular] ⇌ L-lactate [boundary] | several | - | - | -
HMR_9136 | D-lactate [extracellular] ⇌ D-lactate [boundary] | several | - | - | -
HMR_9137 | mannose [extracellular] ⇌ mannose [boundary] | several | - | - | -
HMR_9139 | fructose [extracellular] ⇌ fructose [boundary] | several | - | - | 9686924
HMR_9140 | galactose [extracellular] ⇌ galactose [boundary] | several | - | - | -
HMR_9142 | nicotinate [extracellular] ⇌ nicotinate [boundary] | several | - | - | -
HMR_9143 | riboflavin [extracellular] ⇌ riboflavin [boundary] | several | - | - | -
HMR_9145 | pantothenate [extracellular] ⇌ pantothenate [boundary] | several | - | - | -
HMR_9146 | folate [extracellular] ⇌ folate [boundary] | several | - | - | 14739191, 14977409, 14998787, 16109384, 16171773, 16750224
HMR_9150 | chloride [extracellular] ⇌ chloride [boundary] | several | - | - | -
HMR_9151 | alpha-tocopherol [extracellular] ⇌ alpha-tocopherol [boundary] | several | - | - | -
HMR_9152 | alpha-tocotrienol [extracellular] ⇌ alpha-tocotrienol [boundary] | several | - | - | -
HMR_9153 | gamma-tocopherol [extracellular] ⇌ gamma-tocopherol [boundary] | several | - | - | -
HMR_9154 | gamma-tocotrienol [extracellular] ⇌ gamma-tocotrienol [boundary] | several | - | - | -
HMR_9155 | ITP [extracellular] ⇌ ITP [boundary] | several | - | - | -
HMR_9156 | dITP [extracellular] ⇌ dITP [boundary] | several | - | - | -
HMR_9158 | ascorbate [extracellular] ⇌ ascorbate [boundary] | several | - | - | -
HMR_9159 | thiamin [extracellular] ⇌ thiamin [boundary] | several | - | - | 12488043, 14977409
HMR_9160 | hydrogen-cyanide [extracellular] ⇌ hydrogen-cyanide [boundary] | several | - | - | -
HMR_9161 | homoserine [extracellular] ⇌ homoserine [boundary] | several | - | - | 12930836, 16288981, 911815, 10049700, 10574970, 11389679, 11557028, 11564694, 12824232, 14574404
HMR_9165 | oxalate [extracellular] ⇌ oxalate [boundary] | several | - | - | -
HMR_9166 | chitin-component [extracellular] ⇌ chitin-component [boundary] | several | - | - | 17267599
HMR_9167 | lipoic acid [extracellular] ⇌ lipoic acid [boundary] | several | - | - | -
HMR_9168 | glucosamine [extracellular] ⇌ glucosamine [boundary] | several | - | - | 12750891
HMR_9169 | selenate [extracellular] ⇌ selenate [boundary] | several | - | - | -
HMR_9171 | 2-acetyl-1-alkyl-sn-glycero-3-phosphocholine [extracellular] ⇌ 2-acetyl-1-alkyl-sn-glycero-3-phosphocholine [boundary] | several | - | - | -
HMR_9201 | citrulline [extracellular] ⇌ citrulline [boundary] | several | - | - | -
HMR_9203 | D-xylose [extracellular] ⇌ D-xylose [boundary] | several | - | - | -
HMR_9204 | glycophosphatidylinositol-(GPI)-anchored-protein-precursor [extracellular] ⇌ glycophosphatidylinositol-(GPI)-anchored-protein-precursor [boundary] | several | - | - | -
HMR_9205 | 10-formyl-THF [extracellular] ⇌ 10-formyl-THF [boundary] | several | - | - | -
HMR_9206 | 10-formyl-THF-glu(5) [extracellular] ⇌ 10-formyl-THF-glu(5) [boundary] | several | - | - | -
HMR_9207 | 10-formyl-THF-glu(6) [extracellular] ⇌ 10-formyl-THF-glu(6) [boundary] | several | - | - | -
HMR_9208 | 10-formyl-THF-glu(7) [extracellular] ⇌ 10-formyl-THF-glu(7) [boundary] | several | - | - | -
HMR_9216 | 2-hydroxybutyrate [extracellular] ⇌ 2-hydroxybutyrate [boundary] | several | - | - | -
HMR_9219 | L-dopa [extracellular] ⇌ L-dopa [boundary] | several | - | - | -
HMR_9220 | cGMP [extracellular] ⇌ cGMP [boundary] | several | - | - | -
HMR_9230 | 5alpha-dihydrotestosterone-glucuronide [extracellular] ⇌ 5alpha-dihydrotestosterone-glucuronide [boundary] | several | - | - | -
HMR_9232 | pentaglutamyl-folate(DHF) [extracellular] ⇌ pentaglutamyl-folate(DHF) [boundary] | several | - | - | -
HMR_9234 | 5-methyl-THF [extracellular] ⇌ 5-methyl-THF [boundary] | several | - | - | -
HMR_9235 | pentaglutamyl-folate(THF) [extracellular] ⇌ pentaglutamyl-folate(THF) [boundary] | several | - | - | -
HMR_9236 | hexaglutamyl-folate(DHF) [extracellular] ⇌ hexaglutamyl-folate(DHF) [boundary] | several | - | - | -
HMR_9238 | hexaglutamyl-folate(THF) [extracellular] ⇌ hexaglutamyl-folate(THF) [boundary] | several | - | - | -
HMR_9239 | heptaglutamyl-folate(DHF) [extracellular] ⇌ heptaglutamyl-folate(DHF) [boundary] | several | - | - | -
HMR_9240 | heptaglutamyl-folate(THF) [extracellular] ⇌ heptaglutamyl-folate(THF) [boundary] | several | - | - | -
HMR_9243 | acetone [extracellular] ⇌ acetone [boundary] | several | - | - | -
HMR_9247 | acetylcholine [extracellular] ⇌ acetylcholine [boundary] | several | - | - | -
HMR_9253 | adenine [extracellular] ⇌ adenine [boundary] | several | - | - | -
HMR_9254 | adenosine [extracellular] ⇌ adenosine [boundary] | several | - | - | -
HMR_9255 | ADP [extracellular] ⇌ ADP [boundary] | several | - | - | -
HMR_9257 | etiocholan-3alpha-ol-17-one 3-glucuronide [extracellular] ⇌ etiocholan-3alpha-ol-17-one 3-glucuronide [boundary] | several | - | - | -
HMR_9258 | 1-alkyl-2-lysoglycerol-3-phosphocholine [extracellular] ⇌ 1-alkyl-2-lysoglycerol-3-phosphocholine [boundary] | several | - | - | -
HMR_9259 | AKG [extracellular] ⇌ AKG [boundary] | several | - | - | -
HMR_9260 | beta-alanine [extracellular] ⇌ beta-alanine [boundary] | several | - | - | -
HMR_9262 | AMP [extracellular] ⇌ AMP [boundary] | several | - | - | -
HMR_9264 | androsterone-glucuronide [extracellular] ⇌ androsterone-glucuronide [boundary] | several | - | - | -
HMR_9268 | 20alpha-hydroxy-4-pregnen-3-one [extracellular] ⇌ 20alpha-hydroxy-4-pregnen-3-one [boundary] | several | - | - | -
HMR_9269 | aquacob(III)alamin [extracellular] ⇌ aquacob(III)alamin [boundary] | several | - | - | -
HMR_9270 | L-arabinose [extracellular] ⇌ L-arabinose [boundary] | several | - | - | -
HMR_9271 | bilirubin-bisglucuronoside [extracellular] ⇌ bilirubin-bisglucuronoside [boundary] | several | - | - | -
HMR_9272 | bilirubin-monoglucuronoside [extracellular] ⇌ bilirubin-monoglucuronoside [boundary] | several | - | - | -
HMR_9275 | cAMP [extracellular] ⇌ cAMP [boundary] | several | - | - | -
HMR_9279 | cys-gly [extracellular] ⇌ cys-gly [boundary] | several | - | - | -
HMR_9280 | cholate [extracellular] ⇌ cholate [boundary] | several | - | - | -
HMR_9281 | glycocholate [extracellular] ⇌ glycocholate [boundary] | several | - | - | -
HMR_9282 | taurocholate [extracellular] ⇌ taurocholate [boundary] | several | - | - | -
HMR_9283 | glycochenodeoxycholate [extracellular] ⇌ glycochenodeoxycholate [boundary] | several | - | - | -
HMR_9284 | taurochenodeoxycholate [extracellular] ⇌ taurochenodeoxycholate [boundary] | several | - | - | -
HMR_9285 | cholesterol [extracellular] ⇌ cholesterol [boundary] | several | - | - | -
HMR_9286 | citrate [extracellular] ⇌ citrate [boundary] | several | - | - | -
HMR_9287 | CMP [extracellular] ⇌ CMP [boundary] | several | - | - | -
HMR_9290 | creatine [extracellular] ⇌ creatine [boundary] | several | - | - | -
HMR_9291 | cytosine [extracellular] ⇌ cytosine [boundary] | several | - | - | -
HMR_9292 | L-carnitine [extracellular] ⇌ L-carnitine [boundary] | several | - | - | -
HMR_9295 | cytidine [extracellular] ⇌ cytidine [boundary] | several | - | - | -
HMR_9296 | deoxycytidine [extracellular] ⇌ deoxycytidine [boundary] | several | - | - | -
HMR_9297 | deoxyadenosine [extracellular] ⇌ deoxyadenosine [boundary] | several | - | - | -
HMR_9300 | deoxyguanosine [extracellular] ⇌ deoxyguanosine [boundary] | several | - | - | -
HMR_9301 | dehydroascorbic acid [extracellular] ⇌ dehydroascorbic acid [boundary] | several | - | - | -
HMR_9302 | dehydroepiandrosterone sulfate [extracellular] ⇌ dehydroepiandrosterone sulfate [boundary] | several | - | - | -
HMR_9303 | dihydrofolate [extracellular] ⇌ dihydrofolate [boundary] | several | - | - | -
HMR_9304 | digalactosylceramidesulfate [extracellular] ⇌ digalactosylceramidesulfate [boundary] | several | - | - | -
HMR_9305 | deoxyinosine [extracellular] ⇌ deoxyinosine [boundary] | several | - | - | -
HMR_9310 | deoxyuridine [extracellular] ⇌ deoxyuridine [boundary] | several | - | - | -
HMR_9315 | 16-glucuronide-estriol [extracellular] ⇌ 16-glucuronide-estriol [boundary] | several | - | - | -
HMR_9316 | estrone-glucuronide [extracellular] ⇌ estrone-glucuronide [boundary] | several | - | - | -
HMR_9317 | estrone 3-sulfate [extracellular] ⇌ estrone 3-sulfate [boundary] | several | - | - | -
HMR_9318 | formate [extracellular] ⇌ formate [boundary] | several | - | - | -
HMR_9330 | 6-deoxy-L-galactose [extracellular] ⇌ 6-deoxy-L-galactose [boundary] | several | - | - | -
HMR_9338 | (5-L-glutamyl)-L-amino acid [extracellular] ⇌ (5-L-glutamyl)-L-amino acid [boundary] | several | - | - | -
HMR_9340 | GDP [extracellular] ⇌ GDP [boundary] | several | - | - | -
HMR_9343 | GMP [extracellular] ⇌ GMP [boundary] | several | - | - | -
HMR_9346 | GQ1b [extracellular] ⇌ GQ1b [boundary] | several | - | - | -
HMR_9348 | guanosine [extracellular] ⇌ guanosine [boundary] | several | - | - | -
HMR_9350 | GSSG [extracellular] ⇌ GSSG [boundary] | several | - | - | -
HMR_9351 | GSH [extracellular] ⇌ GSH [boundary] | several | - | - | -
HMR_9352 | GTP [extracellular] ⇌ GTP [boundary] | several | - | - | -
HMR_9353 | guanine [extracellular] ⇌ guanine [boundary] | several | - | - | -
HMR_9354 | H2O2 [extracellular] ⇌ H2O2 [boundary] | several | - | - | -
HMR_9358 | hypoxanthine [extracellular] ⇌ hypoxanthine [boundary] | several | - | - | -
HMR_9359 | IDP [extracellular] ⇌ IDP [boundary] | several | - | - | -
HMR_9360 | IMP [extracellular] ⇌ IMP [boundary] | several | - | - | -
HMR_9361 | inositol [extracellular] ⇌ inositol [boundary] | several | - | - | -
HMR_9362 | inosine [extracellular] ⇌ inosine [boundary] | several | - | - | -
HMR_9363 | cystine [extracellular] ⇌ cystine [boundary] | several | - | - | -
HMR_9366 | leukotriene C4 [extracellular] ⇌ leukotriene C4 [boundary] | several | - | - | -
HMR_9367 | LTD4 [extracellular] ⇌ LTD4 [boundary] | several | - | - | -
HMR_9370 | maltose [extracellular] ⇌ maltose [boundary] | several | - | - | -
HMR_9372 | methanol [extracellular] ⇌ methanol [boundary] | several | - | - | -
HMR_9383 | O2- [extracellular] ⇌ O2- [boundary] | several | - | - | -
HMR_9386 | hydroxide [extracellular] ⇌ hydroxide [boundary] | several | - | - | -
HMR_9393 | progesterone [extracellular] ⇌ progesterone [boundary] | several | - | - | -
HMR_9394 | D-proline [extracellular] ⇌ D-proline [boundary] | several | - | - | -
HMR_9396 | prostaglandin E1 [extracellular] ⇌ prostaglandin E1 [boundary] | several | - | - | -
HMR_9397 | prostaglandin E2 [extracellular] ⇌ prostaglandin E2 [boundary] | several | - | - | -
HMR_9398 | prostaglandin F2alpha [extracellular] ⇌ prostaglandin F2alpha [boundary] | several | - | - | -
HMR_9399 | pyridoxamine [extracellular] ⇌ pyridoxamine [boundary] | several | - | - | -
HMR_9404 | retinoate [extracellular] ⇌ retinoate [boundary] | several | - | - | -
HMR_9411 | sphingosine-1-phosphate [extracellular] ⇌ sphingosine-1-phosphate [boundary] | several | - | - | -
HMR_9412 | serotonin [extracellular] ⇌ serotonin [boundary] | several | - | - | -
HMR_9416 | sucrose [extracellular] ⇌ sucrose [boundary] | several | - | - | -
HMR_9417 | D-tagatose [extracellular] ⇌ D-tagatose [boundary] | several | - | - | -
HMR_9418 | taurine [extracellular] ⇌ taurine [boundary] | several | - | - | -
HMR_9421 | THF [extracellular] ⇌ THF [boundary] | several | - | - | -
HMR_9422 | thymine [extracellular] ⇌ thymine [boundary] | several | - | - | -
HMR_9423 | thymidine [extracellular] ⇌ thymidine [boundary] | several | - | - | -
HMR_9424 | thyroxine [extracellular] ⇌ thyroxine [boundary] | several | - | - | -
HMR_9426 | trehalose [extracellular] ⇌ trehalose [boundary] | several | - | - | -
HMR_9427 | triiodothyronine [extracellular] ⇌ triiodothyronine [boundary] | several | - | - | -
HMR_9430 | testosterone glucuronide [extracellular] ⇌ testosterone glucuronide [boundary] | several | - | - | -
HMR_9435 | UDP [extracellular] ⇌ UDP [boundary] | several | - | - | -
HMR_9436 | UMP [extracellular] ⇌ UMP [boundary] | several | - | - | -
HMR_9437 | uracil [extracellular] ⇌ uracil [boundary] | several | - | - | -
HMR_9438 | urea [extracellular] ⇌ urea [boundary] | several | - | - | -
HMR_9439 | uridine [extracellular] ⇌ uridine [boundary] | several | - | - | -
HMR_9440 | UTP [extracellular] ⇌ UTP [boundary] | several | - | - | -
HMR_9441 | vitamin D2 [extracellular] ⇌ vitamin D2 [boundary] | several | - | - | -
HMR_9445 | 16-hydroxyhexadecanoic acid [extracellular] ⇌ 16-hydroxyhexadecanoic acid [boundary] | several | - | - | -
HMR_9447 | galactosylglycerol [extracellular] ⇌ galactosylglycerol [boundary] | several | - | - | -
HMR_9448 | maltodecaose [extracellular] ⇌ maltodecaose [boundary] | several | - | - | -
HMR_9450 | XTP [extracellular] ⇌ XTP [boundary] | several | - | - | -
HMR_9453 | etiocholanolone [extracellular] ⇌ etiocholanolone [boundary] | several | - | - | -
HMR_9456 | ADP-glucose [extracellular] ⇌ ADP-glucose [boundary] | several | - | - | -
HMR_9457 | ADP-mannose [extracellular] ⇌ ADP-mannose [boundary] | several | - | - | -
HMR_9458 | D-ribulose [extracellular] ⇌ D-ribulose [boundary] | several | - | - | -
HMR_9460 | creatinine [extracellular] ⇌ creatinine [boundary] | several | - | - | -
HMR_9462 | hyodeoxycholate [extracellular] ⇌ hyodeoxycholate [boundary] | several | - | - | -
HMR_9682 | 4-nitrophenyl-phosphate [extracellular] ⇌ 4-nitrophenyl-phosphate [boundary] | several | - | - | -
HMR_9683 | 5-L-gamma-glutamyl [extracellular] ⇌ 5-L-gamma-glutamyl [boundary] | several | - | - | -
HMR_9685 | D-glucitol [extracellular] ⇌ D-glucitol [boundary] | several | - | - | -
HMR_9701 | coproporphyrin I [extracellular] ⇌ coproporphyrin I [boundary] | several | - | - | -
HMR_9702 | coproporphyrin III [extracellular] ⇌ coproporphyrin III [boundary] | several | - | - | -
HMR_9736 | cholesterol-ester pool [lysosome] ⇌ cholesterol-ester pool [boundary] | several | - | - | -
EX_xolest2_hs[e]: Exchange of Cholesterol Ester (from FullR2) | cholesterol-ester pool [extracellular] ⇌ cholesterol-ester pool [boundary] | several | - | - | -
DM_Asn_X_Ser_Thr_ly_: Demand for Asn-X-Ser/Thr, Lysosomal | [protein]-L-asparagine [lysosome] → [protein]-L-asparagine [boundary] | several | - | - | - Closed in the default model.
DM_avite2_c_: Demand for Alpha-Tocotrienol | alpha-tocotrienol [cytosol] → alpha-tocotrienol [boundary] | several | - | - | - Closed in the default model.
DM_datp_m_: Demand for dATP | dATP [mitochondria] → dATP [boundary] | several | - | - | - Closed in the default model.
DM_datp_n_: Demand for dATP, Nuclear | dATP [nucleus] → dATP [boundary] | several | - | - | - Closed in the default model.
DM_dctp_m_: Demand for dCTP | dCTP [mitochondria] → dCTP [boundary] | several | - | - | - Closed in the default model.
DM_dctp_n_: Demand for dCTP, Nuclear | dCTP [nucleus] → dCTP [boundary] | several | - | - | - Closed in the default model.
DM_dem2emgacpail_prot_hs_r_: Demand for  Deacylated-(Phosphoethanolaminyl-Dimannosyl),(Phosphoethanolaminyl)-Mannosyl-Glucosaminyl-Acylphosphatidylinositol,  Endoplasmatic Reticulum | dem2emgacpail_prot heparan sulfate [endoplasmic reticulum] → dem2emgacpail_prot heparan sulfate [boundary] | several | - | - | - Closed in the default model.
DM_dgpi_prot_hs_r_: Demand for  Deacylated-Glycophosphatidylinositol (Gpi)-Anchored Protein,  Endoplasmatic Reticulum | dgpi_prot heparan sulfate [endoplasmic reticulum] → dgpi_prot heparan sulfate [boundary] | several | - | - | - Closed in the default model.
DM_dgtp_m_: Demand for dGTP, Mitochondrial | dGTP [mitochondria] → dGTP [boundary] | several | - | - | - Closed in the default model.
EX_dgtp[e]: Exchange of dGTP | dGTP [extracellular] ⇌ dGTP [boundary] | several | - | - | -
DM_dgtp_n_: Demand for dGTP, Nuclear | dGTP [nucleus] → dGTP [boundary] | several | - | - | - Closed in the default model.
DM_dttp_m_: Demand for dTTP | dTTP [mitochondria] → dTTP [boundary] | several | - | - | - Closed in the default model.
EX_dttp[e]: Exchange of dTTP | dTTP [extracellular] ⇌ dTTP [boundary] | several | - | - | -
DM_dttp_n_: Demand for dTTP, Nuclear | dTTP [nucleus] → dTTP [boundary] | several | - | - | - Closed in the default model.
DM_ethamp_r_: Demand for Ethanolamine Phosphate | ethanolamine-phosphate [endoplasmic reticulum] → ethanolamine-phosphate [boundary] | several | - | - | - Closed in the default model.
DM_gpi_sig_er_: Demand for  Glycophosphatidylinositol (Gpi) Signal Sequence (C-Terminal Peptide),  Endoplasmatic Reticulum | gpi_sig [endoplasmic reticulum] → gpi_sig [boundary] | several | - | - | - Closed in the default model.
DM_m_em_3gacpail_prot_hs_r_: Demand for  Phosphoethanolaminyl-Trimannosyl-Glucosaminyl-Acylphosphatidylinositol (H6),  Endoplasmatic Reticulum | m3gacpail_prot heparan sulfate [endoplasmic reticulum] → m3gacpail_prot heparan sulfate [boundary] | several | - | - | - Closed in the default model.
DM_mem2emgacpail_prot_hs_r_: Demand for  ({[(mannosyl),(phosphoethanolaminyl)]-dimannosyl},{phosphoethanolaminyl})-mannosyl-glucosaminyl-acylphosphatidylinositol-Protein (M4B),  Endoplasmatic Reticulum | mem2emgacpail_prot heparan sulfate [endoplasmic reticulum] → mem2emgacpail_prot heparan sulfate [boundary] | several | - | - | - Closed in the default model.
DM_Ser_Thr_ly_: Demand for Ser/Thr, Lysosomal | Protein-Linked Serine Or Threonine Residue (O-Glycosylation Site) [lysosome] → Protein-Linked Serine Or Threonine Residue (O-Glycosylation Site) [boundary] | several | - | - | - Closed in the default model.
DM_Ser_Gly_Ala_X_Gly_ly_: Demand for Ser-Gly/Ala-X-Gly, Lysosomal | [protein]-L-serine [lysosome] → [protein]-L-serine [boundary] | several | - | - | - Closed in the default model.
DM_sprm_c_: Demand for  Spermine,  Cytosolic | spermine [cytosol] → spermine [boundary] | several | - | - | - Closed in the default model.
DM_T_antigen_g_: Demand for  T-Antigen (Core 1),  Golgi Apparatus | T-antigen [Golgi apparatus] → T-antigen [boundary] | several | - | - | - Closed in the default model.
DM_yvite_c_: Demand for Gamma-Tocopherol | gamma-tocopherol [cytosol] → gamma-tocopherol [boundary] | several | - | - | - Closed in the default model.
EX_adrn[e]: Exchange of Adrenic Acid | adrenic acid [extracellular] ⇌ adrenic acid [boundary] | several | - | - | -
EX_arach[e]: Exchange of Arachidate | eicosanoate [extracellular] ⇌ eicosanoate [boundary] | several | - | - | -
EX_arachd[e]: Exchange of Nc20:4 | arachidonate [extracellular] ⇌ arachidonate [boundary] | several | - | - | -
EX_atp[e]: Exchange of ATP | ATP [extracellular] ⇌ ATP [boundary] | several | - | - | -
EX_clpnd[e]: Exchange of Clupanodonic Acid (Docosapentaenoic (N-3)) | DPA [extracellular] ⇌ DPA [boundary] | several | - | - | -
EX_crvnc[e]: Exchange of Nc22:6 | DHA [extracellular] ⇌ DHA [boundary] | several | - | - | -
EX_dag_hs[e]: Exchange of Diglyceride | 1,2-diacylglycerol-LD-TAG pool [extracellular] ⇌ 1,2-diacylglycerol-LD-TAG pool [boundary] | several | - | - | -
EX_dcsptn1[e]: Exchange of Docosa-4, 7, 10, 13, 16-Pentaenoic Acid (N-6) | (4Z,7Z,10Z,13Z,16Z)-DPA [extracellular] ⇌ (4Z,7Z,10Z,13Z,16Z)-DPA [boundary] | several | - | - | -
EX_dlnlcg[e]: Exchange of Dihomo-Gamma-Linolenic Acid (N-6) | dihomo-gamma-linolenate [extracellular] ⇌ dihomo-gamma-linolenate [boundary] | several | - | - | -
EX_eicostet[e]: Exchange of Eicosatetranoic Acid | omega-3-arachidonic acid [extracellular] ⇌ omega-3-arachidonic acid [boundary] | several | - | - | -
EX_elaid[e]: Exchange of Elaidic Acid | elaidate [extracellular] ⇌ elaidate [boundary] | several | - | - | -
EX_glygn2[e]: Exchange of Glycogen, Structure 2 (Glycogenin-1, 6-{7[1, 4-Glc], 4[1, 4-Glc]}) | glycogenin G4G7 [extracellular] ⇌ glycogenin G4G7 [boundary] | several | - | - | -
EX_glygn4[e]: Exchange of Glycogen, Structure 4 (Glycogenin-1, 6-{2[1, 4-Glc], [1, 4-Glc]}) | Glycogen, Structure 4 (Glycogenin-1,6-{2[1,4-Glc], [1,4-Glc]}) [extracellular] ⇌ Glycogen, Structure 4 (Glycogenin-1,6-{2[1,4-Glc], [1,4-Glc]}) [boundary] | several | - | - | -
EX_hdca[e]: Exchange of Hexadecanoate (N-C16:0) | palmitate [extracellular] ⇌ palmitate [boundary] | several | - | - | -
EX_hdcea[e]: Exchange of Hexadecenoate (N-C16:1) | palmitolate [extracellular] ⇌ palmitolate [boundary] | several | - | - | -
EX_hexc[e]: Exchange of Hexacosanoate (N-C26:0) | cerotic acid [extracellular] ⇌ cerotic acid [boundary] | several | - | - | -
EX_hista[e]: Exchange of Histamine | histamine [extracellular] ⇌ histamine [boundary] | several | - | - | -
EX_hpdca[e]: Exchange of Heptadecanoate | margaric acid [extracellular] ⇌ margaric acid [boundary] | several | - | - | -
EX_lgnc[e]: Exchange of Lignoceric Acid | lignocerate [extracellular] ⇌ lignocerate [boundary] | several | - | - | -
EX_lneldc[e]: Exchange of Linoelaidic Acid | (6Z,9Z)-octadecadienoic acid [extracellular] ⇌ (6Z,9Z)-octadecadienoic acid [boundary] | several | - | - | -
EX_lnlncg[e]: Exchange of Gamma-Linolenic Acid | gamma-linolenate [extracellular] ⇌ gamma-linolenate [boundary] | several | - | - | -
EX_lpchol_hs[e]: Exchange of Lysophosphatidylcholine | 2-lysolecithin pool [extracellular] ⇌ 2-lysolecithin pool [boundary] | several | - | - | -
EX_nrvnc[e]: Exchange of Nervonic Acid | nervonic acid [extracellular] ⇌ nervonic acid [boundary] | several | - | - | -
EX_ocdca[e]: Exchange of Octadecanoate (N-C18:0) | stearate [extracellular] ⇌ stearate [boundary] | several | - | - | -
EX_ocdcea[e]: Exchange of Octadecenoate (N-C18:1) | oleate [extracellular] ⇌ oleate [boundary] | several | - | - | -
EX_pchol_hs[e]: Exchange of Phosphatidylcholine (Homo Sapiens) | PC-LD pool [extracellular] ⇌ PC-LD pool [boundary] | several | - | - | -
EX_pe_hs[e]: Exchange of Phosphatidylethanolamine | PE-LD pool [extracellular] ⇌ PE-LD pool [boundary] | several | - | - | -
EX_pglyc_hs[e]: Exchange of Phosphatidylglycerol (Homo Sapiens) | PG-CL pool [extracellular] ⇌ PG-CL pool [boundary] | several | - | - | -
EX_ps_hs[e]: Exchange of Phosphatidylserine (Homo Sapiens) | PS-LD pool [extracellular] ⇌ PS-LD pool [boundary] | several | - | - | -
EX_ptdca[e]: Exchange of Pentadecanoate | pentadecylic acid [extracellular] ⇌ pentadecylic acid [boundary] | several | - | - | -
EX_Rtotal[e]: Exchange of R Total | R Total [extracellular] ⇌ R Total [boundary] | several | - | - | -
EX_Rtotal2[e]: Exchange of R Total 2 Position | R Total 2 Position [extracellular] ⇌ R Total 2 Position [boundary] | several | - | - | -
EX_Rtotal3[e]: Exchange of R Total 3 Position | R Total 3 Position [extracellular] ⇌ R Total 3 Position [boundary] | several | - | - | -
EX_strdnc[e]: Exchange of Stearidonic Acid | stearidonic acid [extracellular] ⇌ stearidonic acid [boundary] | several | - | - | -
EX_tag_hs[e]: Exchange of Triacylglycerol (Homo Sapiens) | TAG-VLDL pool [extracellular] ⇌ TAG-VLDL pool [boundary] | several | - | - | -
EX_tethex3[e]: Exchange of Tetracosahexaenoic Acid, N-3 | (6Z,9Z,12Z,15Z,18Z,21Z)-THA [extracellular] ⇌ (6Z,9Z,12Z,15Z,18Z,21Z)-THA [boundary] | several | - | - | -
EX_tetpent3[e]: Exchange of Tetracosapentaenoic Acid, N-3 | (9Z,12Z,15Z,18Z,21Z)-TPA [extracellular] ⇌ (9Z,12Z,15Z,18Z,21Z)-TPA [boundary] | several | - | - | -
EX_tetpent6[e]: Exchange of Tetracosapentaenoic Acid, N-6 | (6Z,9Z,12Z,15Z,18Z)-TPA [extracellular] ⇌ (6Z,9Z,12Z,15Z,18Z)-TPA [boundary] | several | - | - | -
EX_tettet6[e]: Exchange of Tetracosatetraenoic Acid N-6 | (9Z,12Z,15Z,18Z)-TTA [extracellular] ⇌ (9Z,12Z,15Z,18Z)-TTA [boundary] | several | - | - | -
EX_tmndnc[e]: Exchange of Timnodonic Acid | EPA [extracellular] ⇌ EPA [boundary] | several | - | - | -
EX_ttdca[e]: Exchange of Tetradecanoate (N-C14:0) | myristic acid [extracellular] ⇌ myristic acid [boundary] | several | - | - | -
EX_vacc[e]: Exchange of Vaccenic Acid | cis-vaccenic acid [extracellular] ⇌ cis-vaccenic acid [boundary] | several | - | - | -
EX_xoltri24[e]: Exchange of 7-Alpha, 24(S)-Dihydroxycholesterol | cholest-5-ene-3beta,7alpha,24(S)-triol [extracellular] ⇌ cholest-5-ene-3beta,7alpha,24(S)-triol [boundary] | several | - | - | -
sink_citr[c]: Citrulline Sink | citrulline [cytosol] → citrulline [boundary] | several | - | - | - Closed in the default model.